alkane biosynthesis I in Diaphorobacter nitroreducens
Subsystem of Diaphorobacter-nitroreducens (paromita98/RECONSTRUCTION-OF-GENOME-SCALE-METABOLIC-MODEL), a genome-scale metabolic model of Diaphorobacter nitroreducens. It holds 4 reactions.

reaction | equation | compartment | EC | gene rule | PMID
myristate-[acyl-carrier-protein] ligase | ATP + ACP + Myristic acid -> PPi + H+ + AMP + Myristoyl-ACP | cytosol | 6.2.1.20 | - | -
laurate-[acyl-carrier-protein] ligase | ATP + ACP + ddca -> PPi + H+ + AMP + Dodecanoyl-ACP | cytosol | 6.2.1.20 | - | -
acyl-[acyl-carrier-protein] synthetase  (n-C10:0) | ATP + ACP + Decanoate -> PPi + H+ + AMP + Decanoyl-ACP | cytosol | 6.2.1.20 | - | -
acyl-[acyl-carrier-protein] synthetase  (n-C8:0) | ATP + ACP + octanoate -> PPi + H+ + AMP + Octanoyl-ACP | cytosol | 6.2.1.20 | - | -